# Purine Degradation (SMP0454392)

Organism: Bacteroides caccae ATCC 43185
Category: Metabolite Pathway / Metabolic
Propagated by homology from SMP0001901

## Summary
Pseudouridine is phosphorylated by interacting with atp and a psuK resulting in the release of an ADP, a hydrogen ion and a pseudouridine 5'-phosphate. The latter compound then reacts with water through a pseudouridine 5'-phosphate glycosidase resulting in the release of a uracil and D-ribofuranose 5-phosphate